DP (cumbof/muODE): sulfolactate degradation III
Organism: an organism or community that the file does not name
8 reactions and 6 genes.

1. L-Aspartate:2-oxoglutarate aminotransferase, EC 2.6.1.1, 2.6.1.57, 2.6.1.27
   2-Oxoglutarate + L-Aspartate ⇌ L-Glutamate + Oxaloacetate  (cytosol)
   Genes: DS996355_1_164 or DS996359_1_534 or DS996359_1_67 or DS996360_1_16 or DS996361_1_61

2. L-Phenylalanine:2-oxoglutarate aminotransferase, EC 2.6.1.1, 2.6.1.57, 2.6.1.27
   2-Oxoglutarate + L-Phenylalanine ⇌ L-Glutamate + Phenylpyruvate  (cytosol)
   Genes: DS996355_1_164 or DS996359_1_534 or DS996359_1_67 or DS996360_1_16 or DS996361_1_61

3. L-Tyrosine:2-oxoglutarate aminotransferase, EC 2.6.1.1, 2.6.1.57, 2.6.1.27
   2-Oxoglutarate + L-Tyrosine ⇌ L-Glutamate + p-hydroxyphenylpyruvate  (cytosol)
   Genes: DS996355_1_164 or DS996359_1_534 or DS996359_1_67 or DS996360_1_16 or DS996361_1_61

4. L-Cysteine:2-oxoglutarate aminotransferase, EC 2.6.1.1, 2.6.1.57, 2.6.1.27
   2-Oxoglutarate + L-Cysteine ⇌ L-Glutamate + Mercaptopyruvate  (cytosol)
   Genes: DS996355_1_164 or DS996359_1_534 or DS996359_1_67 or DS996360_1_16 or DS996361_1_61

5. L-Cysteate:2-oxoglutarate aminotransferase, EC 2.6.1.1, 2.6.1.57, 2.6.1.27
   2-Oxoglutarate + L-Cysteate ⇌ L-Glutamate + 3-Sulfopyruvate  (cytosol)
   Genes: DS996355_1_164 or DS996359_1_534 or DS996359_1_67 or DS996360_1_16 or DS996361_1_61

6. 3-Sulfino-L-alanine:2-oxoglutarate aminotransferase, EC 2.6.1.1, 2.6.1.57, 2.6.1.27
   2-Oxoglutarate + 3-Sulfinoalanine ⇌ L-Glutamate + 3-Sulfinopyruvate  (cytosol)
   Genes: DS996355_1_164 or DS996359_1_534 or DS996359_1_67 or DS996360_1_16 or DS996361_1_61

7. L-erythro-4-Hydroxyglutamate:2-oxoglutarate aminotransferase, EC 2.6.1.1, 2.6.1.57, 2.6.1.27
   2-Oxoglutarate + (2S,4R)-2-amino-4-hydroxypentanedioate ⇌ L-Glutamate + (2R)-2-hydroxy-4-oxopentanedioate  (cytosol)
   Genes: DS996355_1_164 or DS996359_1_534 or DS996359_1_67 or DS996360_1_16 or DS996361_1_61

8. L-cysteate bisulfite-lyase (deaminating), EC 4.4.1.25
   H2O + L-Cysteate → Pyruvate + NH3 + Sulfite  (cytosol)
   Genes: DS996356_1_94

Genes: DS996355_1_164, DS996359_1_534, DS996359_1_67, DS996360_1_16, DS996361_1_61, DS996356_1_94